2775506928_genes (wtscott31/megasphaera-mjr8396c-gem): acetate and ATP formation from acetyl-CoA I
Organism: an organism or community that the file does not name
3 reactions and 4 genes.

1. acetyl-CoA:phosphate acetyltransferase, EC 2.3.1.8
   Phosphate + Acetyl-CoA <-> CoA + Acetylphosphate  (cytosol)
   Genes: 2776381369 or 2776381370 or 2776382760
   KEGG R00230; MetaNetX MNXR103319

2. ATP:acetate phosphotransferase, EC 2.7.2.1
   ATP + Acetate <-> ADP + Acetylphosphate  (cytosol)
   Genes: 2776382146
   KEGG R00315; MetaNetX MNXR95269

3. ATP:propanoate phosphotransferase, EC 2.7.2.15, 2.7.2.1
   ATP + Propionate <-> ADP + Propionyl phosphate  (cytosol)
   Genes: 2776382146
   KEGG R01353; MetaNetX MNXR106946

Genes: 2776381369, 2776381370, 2776382760, 2776382146